# Biotin metabolism - Ruegeria sp. AD91A
KEGG pathway rua00780
Organism: Ruegeria sp. AD91A (Prokaryotes > Bacteria > Alphaproteobacteria > Ruegeria)
Genes are placed on KEGG's reference pathway by orthology. The organism may not use every step.
Class: Metabolism > Metabolism of cofactors and vitamins

Biotin (vitamin H or vitamin B7) is the essential cofactor of biotin-dependent carboxylases, such as pyruvate carboxylase and acetyl-CoA carboxylase. Mammals cannot synthesize biotin, while in bacteria, fungi, and plants it is synthesized from pimelate thioester through different pathways. In E. coli and many organisms, pimelate thioester is derived from malonyl-ACP. The pathway starts with the methylation to malonyl-ACP methyl ester, followed by the fatty acid chain elongation cycle to form pimeloyl-ACP methyl ester, which is then demethylated to form pimeloyl-ACP. Pimeloyl-ACP is converted to biotin through the final four steps in the biotin bicyclic ring assembly, which are conserved among biotin-producing organisms. In B. subtilis, biotin is derived from pimeloyl-ACP formed by oxidative cleavage of long-chain acyl-ACPs. Some bacteria synthesize biotin from pimeloyl-CoA derived from pimelate. Biotin is covalently attached to biotin-dependent carboxylase by biotin protein ligase, also known as holocarboxylase synthase in mammals, to form an active holocarboxylase. After degradation of the biotinylated carboxylase into biocytin, it is further degraded by biotinidase to release free biotin, which is recycled in holocarboxylase synthesis. Biotin is catabolized by beta-oxidation of the valeric acid side chain or oxidation of sulfur in the heterocyclic ring.

[Pimeloyl-ACP biosynthesis, BioC-BioH pathway, malonyl-ACP => pimeloyl-ACP (module M00572, complete in this genome)]
1. Malonyl-[acyl-carrier protein] => Malonyl-[acp] methyl ester. S-Adenosyl-L-methionine + Malonyl-[acyl-carrier protein] <=> S-Adenosyl-L-homocysteine + Malonyl-[acp] methyl ester (R09543, EC 2.1.1.197). Catalysed by malonyl-CoA O-methyltransferase: D1823_19410.
2. Malonyl-[acp] methyl ester => 3-Ketoglutaryl-[acp] methyl ester. Malonyl-[acp] methyl ester + Malonyl-[acyl-carrier protein] <=> 3-Ketoglutaryl-[acp] methyl ester + CO2 + Acyl-carrier protein (R10115, EC 2.3.1.179, 2.3.1.41). Catalysed by 3-oxoacyl-[acyl-carrier-protein] synthase I: D1823_10155; 3-oxoacyl-[acyl-carrier-protein] synthase II: fabF (D1823_03365).
3. 3-Ketoglutaryl-[acp] methyl ester => 3-Hydroxyglutaryl-[acp] methyl ester. 3-Ketoglutaryl-[acp] methyl ester + NADPH + H+ <=> 3-Hydroxyglutaryl-[acp] methyl ester + NADP+ (R10116, EC 1.1.1.100). Catalysed by 3-oxoacyl-[acyl-carrier protein] reductase: D1823_04190, D1823_15875, D1823_03180, fabG (D1823_03345), D1823_06675.
4. 3-Hydroxyglutaryl-[acp] methyl ester => Enoylglutaryl-[acp] methyl ester. 3-Hydroxyglutaryl-[acp] methyl ester <=> Enoylglutaryl-[acp] methyl ester + H2O (R10117, EC 4.2.1.59). Catalysed by 3-hydroxyacyl-[acyl-carrier-protein] dehydratase: fabZ (D1823_05720).
5. Enoylglutaryl-[acp] methyl ester => Glutaryl-[acp] methyl ester. Enoylglutaryl-[acp] methyl ester + NADPH + H+ <=> Glutaryl-[acp] methyl ester + NADP+ (R10118, EC 1.3.1.10). Catalysed by enoyl-[acyl-carrier protein] reductase I: fabI (D1823_04795), D1823_10160.
6. Glutaryl-[acp] methyl ester => 3-Ketopimeloyl-[acp] methyl ester. Glutaryl-[acp] methyl ester + Malonyl-[acyl-carrier protein] <=> 3-Ketopimeloyl-[acp] methyl ester + CO2 + Acyl-carrier protein (R10119, EC 2.3.1.179, 2.3.1.41). Catalysed by 3-oxoacyl-[acyl-carrier-protein] synthase I: D1823_10155; 3-oxoacyl-[acyl-carrier-protein] synthase II: fabF.
7. 3-Ketopimeloyl-[acp] methyl ester => 3-Hydroxypimeloyl-[acp] methyl ester. 3-Ketopimeloyl-[acp] methyl ester + NADPH + H+ <=> 3-Hydroxypimeloyl-[acp] methyl ester + NADP+ (R10120, EC 1.1.1.100). Catalysed by 3-oxoacyl-[acyl-carrier protein] reductase: D1823_04190, D1823_15875, D1823_03180, fabG, D1823_06675.
8. 3-Hydroxypimeloyl-[acp] methyl ester => Enoylpimeloyl-[acp] methyl ester. 3-Hydroxypimeloyl-[acp] methyl ester <=> Enoylpimeloyl-[acp] methyl ester + H2O (R10121, EC 4.2.1.59). Catalysed by 3-hydroxyacyl-[acyl-carrier-protein] dehydratase: fabZ.
9. Enoylpimeloyl-[acp] methyl ester => Pimeloyl-[acyl-carrier protein] methyl ester. Enoylpimeloyl-[acp] methyl ester + NADPH + H+ <=> Pimeloyl-[acyl-carrier protein] methyl ester + NADP+ (R10122, EC 1.3.1.10). Catalysed by enoyl-[acyl-carrier protein] reductase I: fabI, D1823_10160.
10. Pimeloyl-[acyl-carrier protein] methyl ester => Pimeloyl-[acyl-carrier protein]. Pimeloyl-[acyl-carrier protein] methyl ester + H2O <=> Pimeloyl-[acyl-carrier protein] + Methanol (R09725, EC 3.1.1.85). Catalysed by pimeloyl-[acyl-carrier protein] methyl ester esterase: D1823_19405.

[Biotin biosynthesis, pimeloyl-ACP/CoA => biotin (module M00123, complete in this genome)]
1. Pimeloyl-[acyl-carrier protein] => 8-Amino-7-oxononanoate. Pimeloyl-[acyl-carrier protein] + L-Alanine <=> 8-Amino-7-oxononanoate + Acyl-carrier protein + CO2 (R10124, EC 2.3.1.47). Catalysed by 8-amino-7-oxononanoate synthase: D1823_19390.
2. New starting compound: Pimeloyl-CoA => 8-Amino-7-oxononanoate. Pimeloyl-CoA + L-Alanine <=> 8-Amino-7-oxononanoate + CoA + CO2 (R03210, EC 2.3.1.47). Catalysed by 8-amino-7-oxononanoate synthase: D1823_19390.
3. 8-Amino-7-oxononanoate => 7,8-Diaminononanoate. S-Adenosyl-L-methionine + 8-Amino-7-oxononanoate <=> S-Adenosyl-4-methylthio-2-oxobutanoate + 7,8-Diaminononanoate (R03231, EC 2.6.1.62). Catalysed by adenosylmethionine---8-amino-7-oxononanoate aminotransferase: bioA (D1823_19400).
4. 7,8-Diaminononanoate => Dethiobiotin. ATP + 7,8-Diaminononanoate + CO2 <=> ADP + Orthophosphate + Dethiobiotin (R03182, EC 6.3.3.3). Catalysed by dethiobiotin synthetase: bioD (D1823_19395).
5. Dethiobiotin => Biotin. Dethiobiotin + Sulfur donor + 2 S-Adenosyl-L-methionine + 2 e- + 2 H+ <=> Biotin + 2 L-Methionine + 2 5'-Deoxyadenosine (R01078, EC 2.8.1.6). Catalysed by biotin synthase: bioB (D1823_19385).

[Further reactions]
  8-Amino-7-(carboxyamino)nonanoate => Dethiobiotin. 8-Amino-7-(carboxyamino)nonanoate + ATP <=> Dethiobiotin + ADP + Orthophosphate (R12934, EC 6.3.3.3). Catalysed by dethiobiotin synthetase: bioD.
  Biotin => Biotinyl-5'-AMP. ATP + Biotin <=> Diphosphate + Biotinyl-5'-AMP (R01074, EC 6.3.4.15). Catalysed by BirA family transcriptional regulator, biotin operon repressor / biotin---[acetyl-CoA-carboxylase] ligase: D1823_02180.
  Biotinyl-5'-AMP => Holo-[carboxylase]. Biotinyl-5'-AMP + Apo-[carboxylase] <=> AMP + Holo-[carboxylase] (R05145, EC 6.3.4.15). Catalysed by BirA family transcriptional regulator, biotin operon repressor / biotin---[acetyl-CoA-carboxylase] ligase: D1823_02180.

[Compounds on the reference map, across all species]
L-Lysine; Urea; Biotin; 7,8-Diaminononanoate; Pimeloyl-CoA; 8-Amino-7-oxononanoate; Malonyl-[acyl-carrier protein]; Biotinyl-CoA; Dethiobiotin; Pimelate; Biocytin; Biotinyl-5'-AMP; Holo-[carboxylase]; Malonyl-[acp] methyl ester; Pimeloyl-[acyl-carrier protein]; Pimeloyl-[acyl-carrier protein] methyl ester; 3-Ketoglutaryl-[acp] methyl ester; 3-Hydroxyglutaryl-[acp] methyl ester; Enoylglutaryl-[acp] methyl ester; Glutaryl-[acp] methyl ester; 3-Ketopimeloyl-[acp] methyl ester; 3-Hydroxypimeloyl-[acp] methyl ester; Enoylpimeloyl-[acp] methyl ester; Bisnorbiotin; Tetranorbiotin; Biotin sulfoxide; Biotin sulfone; Long-chain acyl-[acyl-carrier protein]; 8-Amino-7-(carboxyamino)nonanoate

[Modules complete in this genome]
  Biotin biosynthesis, pimeloyl-ACP/CoA => biotin (M00123)
  Pimeloyl-ACP biosynthesis, BioC-BioH pathway, malonyl-ACP => pimeloyl-ACP (M00572)

[Related pathways]
  Fatty acid biosynthesis; Lysine degradation
